A KEGG organism pathway
Organism: Paenarthrobacter aurescens (Prokaryotes > Bacteria > Actinomycetota > Paenarthrobacter)
Projected from a reference pathway through KEGG orthologs, so not all of it need apply to this organism.

## Reaction sequence 1
1. ADP => dADP. dADP + Thioredoxin disulfide + H2O <=> Thioredoxin + ADP (R02017, EC 1.17.4.1). Catalysed by ribonucleoside-diphosphate reductase alpha chain: AAur_2339; ribonucleoside-diphosphate reductase beta chain: AAur_2338.
2. dADP <=> dATP. ATP + dADP <=> ADP + dATP (R01137, EC 2.7.4.6). Catalysed by nucleoside-diphosphate kinase: ndk (AAur_2371).
3. New starting compound: GDP => dGDP. dGDP + Thioredoxin disulfide + H2O <=> GDP + Thioredoxin (R02019, EC 1.17.4.1). Catalysed by ribonucleoside-diphosphate reductase alpha chain: AAur_2339; ribonucleoside-diphosphate reductase beta chain: AAur_2338.
4. dGDP <=> dGTP. ATP + dGDP <=> ADP + dGTP (R01857, EC 2.7.4.6). Catalysed by nucleoside-diphosphate kinase: ndk.
5. New starting compound: CDP => dCDP. dCDP + Thioredoxin disulfide + H2O <=> Thioredoxin + CDP (R02024, EC 1.17.4.1). Catalysed by ribonucleoside-diphosphate reductase alpha chain: AAur_2339; ribonucleoside-diphosphate reductase beta chain: AAur_2338.
6. dCDP <=> dCTP. ATP + dCDP <=> ADP + dCTP (R02326, EC 2.7.4.6). Catalysed by nucleoside-diphosphate kinase: ndk.
7. New starting compound: UDP <=> dUDP. dUDP + Thioredoxin disulfide + H2O <=> Thioredoxin + UDP (R02018, EC 1.17.4.1). Catalysed by ribonucleoside-diphosphate reductase alpha chain: AAur_2339; ribonucleoside-diphosphate reductase beta chain: AAur_2338.
8. dUDP <=> dUTP. ATP + dUDP <=> ADP + dUTP (R02331, EC 2.7.4.6). Catalysed by nucleoside-diphosphate kinase: ndk.

## Reaction sequence 2
1. UDP <=> dUDP. Reaction R02018 (AAur_2339, AAur_2338), as in step 7 of reaction sequence 1.
2. dUDP <=> dUTP. Reaction R02331 (ndk), as in step 8 of reaction sequence 1.
3. dUTP => dUMP. dUTP + H2O <=> dUMP + Diphosphate (R02100, EC 3.6.1.23). Catalysed by dUTP diphosphatase: AAur_1782.
4. dUMP => dTMP. dUMP + 5,10-Methylenetetrahydrofolate <=> Dihydrofolate + dTMP (R02101, EC 2.1.1.45). Catalysed by thymidylate synthase: thyA (AAur_2992).
5. dTMP => dTDP. ATP + dTMP <=> ADP + dTDP (R02094, EC 2.7.4.9). Catalysed by dTMP kinase: tmk (AAur_0888), AAur_3476.
6. dTDP <=> dTTP. ATP + dTDP <=> ADP + dTTP (R02093, EC 2.7.4.6). Catalysed by nucleoside-diphosphate kinase: ndk.

## Reaction sequence 3
1. IMP => Xanthosine 5'-phosphate. IMP + NAD+ + H2O <=> Xanthosine 5'-phosphate + NADH + H+ (R01130, EC 1.1.1.205). Catalysed by IMP dehydrogenase: AAur_2865, guaB (AAur_2867).
2. Xanthosine 5'-phosphate => GMP. ATP + Xanthosine 5'-phosphate + Ammonia <=> AMP + Diphosphate + GMP (R01230, EC 6.3.5.2). Catalysed by GMP synthase (glutamine-hydrolysing): guaA (AAur_2857), AAur_3417, AAur_pTC10062, AAur_pTC20206. Alternatively: ATP + Xanthosine 5'-phosphate + L-Glutamine + H2O <=> AMP + Diphosphate + GMP + L-Glutamate (R01231, EC 6.3.5.2). Catalysed by GMP synthase (glutamine-hydrolysing): guaA, AAur_3417, AAur_pTC10062, AAur_pTC20206.
3. GMP <=> GDP. ATP + GMP <=> ADP + GDP (R00332, EC 2.7.4.8). Catalysed by guanylate kinase: AAur_2262.
4. GDP <=> GTP. ATP + GDP <=> ADP + GTP (R00330, EC 2.7.4.6). Catalysed by nucleoside-diphosphate kinase: ndk.

## Reaction sequence 4
1. UMP <=> UDP. ATP + UMP <=> ADP + UDP (R00158, EC 2.7.4.22). Catalysed by uridylate kinase: pyrH (AAur_1505).
2. UDP <=> UTP. ATP + UDP <=> ADP + UTP (R00156, EC 2.7.4.6). Catalysed by nucleoside-diphosphate kinase: ndk.
3. UTP => CTP. ATP + UTP + Ammonia <=> ADP + Orthophosphate + CTP (R00571, EC 6.3.4.2). Catalysed by CTP synthase: pyrG (AAur_1655). Alternatively: ATP + UTP + L-Glutamine + H2O <=> ADP + Orthophosphate + CTP + L-Glutamate (R00573, EC 6.3.4.2). Catalysed by CTP synthase: pyrG.
4. CTP <=> CDP. ATP + CDP <=> ADP + CTP (R00570, EC 2.7.4.6). Catalysed by nucleoside-diphosphate kinase: ndk.

## Reaction sequence 5
1. IMP => N6-(1,2-Dicarboxyethyl)-AMP. GTP + IMP + L-Aspartate <=> GDP + Orthophosphate + N6-(1,2-Dicarboxyethyl)-AMP (R01135, EC 6.3.4.4). Catalysed by adenylosuccinate synthase: purA (AAur_0563).
2. N6-(1,2-Dicarboxyethyl)-AMP => AMP. N6-(1,2-Dicarboxyethyl)-AMP <=> Fumarate + AMP (R01083, EC 4.3.2.2). Catalysed by adenylosuccinate lyase: purB (AAur_3897).
3. AMP <=> ADP. ATP + AMP <=> 2 ADP (R00127, EC 2.7.4.3). Catalysed by adenylate kinase: adk (AAur_2928), adk (AAur_3426), adk (AAur_pTC20149).
4. ADP <=> ATP. ATP + NDP <=> ADP + Nucleoside triphosphate (R00331, EC 2.7.4.6). Catalysed by nucleoside-diphosphate kinase: ndk.

## Reaction sequence 6 (genes listed for only part of it)
1. AMP => IMP. Reaction R00181. No gene is listed for this step.
2. IMP => Inosine. IMP + H2O <=> Inosine + Orthophosphate (R01126, EC 3.1.3.5). Catalysed by 5'-nucleotidase: AAur_0843, AAur_pTC10244; 5'-nucleotidase: AAur_0551.
3. From the substrate of step 1: AMP => Adenosine. AMP + H2O <=> Adenosine + Orthophosphate (R00183, EC 3.1.3.5). Catalysed by 5'-nucleotidase: AAur_0843, AAur_pTC10244; 5'-nucleotidase: AAur_0551.
4. Adenosine => Inosine. Adenosine + H2O <=> Inosine + Ammonia (R01560, EC 3.5.4.4). Catalysed by adenosine deaminase: add (AAur_1261); purine-nucleoside/S-methyl-5'-thioadenosine phosphorylase / adenosine deaminase: AAur_1714.
5. Inosine <=> Hypoxanthine. Inosine + Orthophosphate <=> Hypoxanthine + alpha-D-Ribose 1-phosphate (R01863, EC 2.4.2.1). Catalysed by purine-nucleoside phosphorylase: AAur_1403; purine-nucleoside/S-methyl-5'-thioadenosine phosphorylase / adenosine deaminase: AAur_1714.
6. Hypoxanthine => Xanthine. Reaction R01768 or R01769. No gene is listed for this step.
7. Xanthine => Urate. Reaction R02103 or R02107. No gene is listed for this step.

## Reaction sequence 7 (genes listed for only part of it)
1. GMP => Guanosine. GMP + H2O <=> Guanosine + Orthophosphate (R01227, EC 3.1.3.5). Catalysed by 5'-nucleotidase: AAur_0843, AAur_pTC10244; 5'-nucleotidase: AAur_0551.
2. Guanosine <=> Guanine. Guanosine + Orthophosphate <=> Guanine + alpha-D-Ribose 1-phosphate (R02147, EC 2.4.2.1). Catalysed by purine-nucleoside phosphorylase: AAur_1403; purine-nucleoside/S-methyl-5'-thioadenosine phosphorylase / adenosine deaminase: AAur_1714.
3. Guanine => Xanthine. Guanine + H2O <=> Xanthine + Ammonia (R01676, EC 3.5.4.3). Catalysed by guanine deaminase: guaD (AAur_1563), AAur_3398.
4. Xanthine => Urate. Reaction R02103 or R02107. No gene is listed for this step.

## Further reactions
* Adenine => Hypoxanthine. Adenine + H2O <=> Hypoxanthine + Ammonia (R01244, EC 3.5.4.2). Catalysed by adenine deaminase: add (AAur_1117).
* Hypoxanthine => IMP. IMP + Diphosphate <=> Hypoxanthine + 5-Phospho-alpha-D-ribose 1-diphosphate (R01132, EC 2.4.2.8). Catalysed by hypoxanthine phosphoribosyltransferase: hpt (AAur_0134).
* dGTP => Deoxyguanosine. dGTP + H2O <=> Deoxyguanosine + Triphosphate (R01856, EC 3.1.5.1). Catalysed by dGTPase: AAur_1487.
* dGMP => Deoxyguanosine. dGMP + H2O <=> Deoxyguanosine + Orthophosphate (R01968, EC 3.1.3.5). Catalysed by 5'-nucleotidase: AAur_0843, AAur_pTC10244; 5'-nucleotidase: AAur_0551.
* Deoxyguanosine <=> Guanine. Deoxyguanosine + Orthophosphate <=> Guanine + 2-Deoxy-D-ribose 1-phosphate (R01969, EC 2.4.2.1). Catalysed by purine-nucleoside phosphorylase: AAur_1403.
* Guanine => GMP. GMP + Diphosphate <=> Guanine + 5-Phospho-alpha-D-ribose 1-diphosphate (R01229, EC 2.4.2.8). Catalysed by hypoxanthine phosphoribosyltransferase: hpt.
* dGMP <=> dGDP. ATP + dGMP <=> ADP + dGDP (R02090, EC 2.7.4.8). Catalysed by guanylate kinase: AAur_2262.
* Cytosine => Uracil. Cytosine + H2O <=> Uracil + Ammonia (R00974, EC 3.5.4.1). Catalysed by cytosine/creatinine deaminase: AAur_1110.
* Uracil => UMP. UMP + Diphosphate <=> Uracil + 5-Phospho-alpha-D-ribose 1-diphosphate (R00966, EC 2.4.2.9). Catalysed by uracil phosphoribosyltransferase: upp (AAur_0795); pyrimidine operon attenuation protein / uracil phosphoribosyltransferase: pyrR (AAur_2270).
* UMP => Uridine. UMP + H2O <=> Uridine + Orthophosphate (R00963, EC 3.1.3.5). Catalysed by 5'-nucleotidase: AAur_0843, AAur_pTC10244; 5'-nucleotidase: AAur_0551.
* Uridine => UMP. ATP + Uridine <=> ADP + UMP (R00964, EC 2.7.1.48). Catalysed by uridine kinase: AAur_3502.
* Uridine => UMP. GTP + Uridine <=> GDP + UMP (R00968, EC 2.7.1.48). Catalysed by uridine kinase: AAur_3502.
* Uridine => Uracil. Uridine + H2O <=> Uracil + D-Ribose (R01080, EC 3.2.2.3). Catalysed by inosine/uridine nucleosidase: AAur_3646.
* CMP => Cytidine. CMP + H2O <=> Cytidine + Orthophosphate (R00511, EC 3.1.3.5). Catalysed by 5'-nucleotidase: AAur_0843, AAur_pTC10244; 5'-nucleotidase: AAur_0551.
* Cytidine => CMP. ATP + Cytidine <=> ADP + CMP (R00513, EC 2.7.1.48). Catalysed by uridine kinase: AAur_3502.
* CMP <=> CDP. ATP + CMP <=> ADP + CDP (R00512, EC 2.7.4.25). Catalysed by CMP/dCMP kinase: cmk (AAur_1674).
* Cytidine => CMP. GTP + Cytidine <=> GDP + CMP (R00517, EC 2.7.1.48). Catalysed by uridine kinase: AAur_3502.
* Cytidine => Uridine. Cytidine + H2O <=> Uridine + Ammonia (R01878, EC 3.5.4.5). Catalysed by cytidine deaminase: cdd (AAur_1257).
* dUMP => dUDP. ATP + dUMP <=> ADP + dUDP (R02098, EC 2.7.4.9). Catalysed by dTMP kinase: tmk, AAur_3476.
* dUMP => Deoxyuridine. dUMP + H2O <=> Deoxyuridine + Orthophosphate (R02102, EC 3.1.3.5). Catalysed by 5'-nucleotidase: AAur_0843, AAur_pTC10244; 5'-nucleotidase: AAur_0551.
* Deoxyuridine => dUMP. ATP + Deoxyuridine <=> ADP + dUMP (R02099, EC 2.7.1.21). Catalysed by thymidine kinase: tdk (AAur_1778).
* dCMP => Deoxycytidine. dCMP + H2O <=> Deoxycytidine + Orthophosphate (R01664, EC 3.1.3.5). Catalysed by 5'-nucleotidase: AAur_0843, AAur_pTC10244; 5'-nucleotidase: AAur_0551.
* dCMP <=> dCDP. ATP + dCMP <=> ADP + dCDP (R01665, EC 2.7.4.25). Catalysed by CMP/dCMP kinase: cmk.
* Deoxycytidine => Deoxyuridine. Deoxycytidine + H2O <=> Deoxyuridine + Ammonia (R02485, EC 3.5.4.5). Catalysed by cytidine deaminase: cdd.
* dCTP => dUTP. dCTP + H2O <=> dUTP + Ammonia (R02325, EC 3.5.4.13). Catalysed by dCTP deaminase: dcd (AAur_3686).
* dTMP => Thymidine. dTMP + H2O <=> Thymidine + Orthophosphate (R01569, EC 3.1.3.5). Catalysed by 5'-nucleotidase: AAur_0843, AAur_pTC10244; 5'-nucleotidase: AAur_0551.
* Thymidine => dTMP. ATP + Thymidine <=> ADP + dTMP (R01567, EC 2.7.1.21). Catalysed by thymidine kinase: tdk.
* Thymidine <=> Thymine. Thymidine + Orthophosphate <=> Thymine + 2-Deoxy-D-ribose 1-phosphate (R01570, EC 2.4.2.4). Catalysed by thymidine phosphorylase: AAur_1258.
* dTTP => dTMP. dTTP + H2O <=> dTMP + Diphosphate (R11323, EC 3.6.1.-). Catalysed by nucleoside triphosphate pyrophosphatase: maf (AAur_1411).
* Inosine => Hypoxanthine. Inosine + H2O <=> Hypoxanthine + D-Ribose (R01770, EC 3.2.2.2). Catalysed by inosine/uridine nucleosidase: AAur_3646.
* Adenosine <=> Adenine. Adenosine + Orthophosphate <=> Adenine + alpha-D-Ribose 1-phosphate (R01561, EC 2.4.2.1). Catalysed by purine-nucleoside phosphorylase: AAur_1403; purine-nucleoside/S-methyl-5'-thioadenosine phosphorylase / adenosine deaminase: AAur_1714.
* Xanthine => Xanthosine 5'-phosphate. Xanthosine 5'-phosphate + Diphosphate <=> Xanthine + 5-Phospho-alpha-D-ribose 1-diphosphate (R02142, EC 2.4.2.8). Catalysed by hypoxanthine phosphoribosyltransferase: hpt.
* Xanthosine 5'-phosphate => Xanthosine. Xanthosine 5'-phosphate + H2O <=> Xanthosine + Orthophosphate (R02719, EC 3.1.3.5). Catalysed by 5'-nucleotidase: AAur_0843, AAur_pTC10244; 5'-nucleotidase: AAur_0551.
* Xanthosine <=> Xanthine. Xanthosine + Orthophosphate <=> Xanthine + alpha-D-Ribose 1-phosphate (R02297, EC 2.4.2.1). Catalysed by purine-nucleoside phosphorylase: AAur_1403.
* UTP => UMP. UTP + H2O <=> UMP + Diphosphate (R00662, EC 3.6.1.-). Catalysed by nucleoside triphosphate pyrophosphatase: maf.
* CTP => CMP. CTP + H2O <=> CMP + Diphosphate (R00515, EC 3.6.1.-). Catalysed by nucleoside triphosphate pyrophosphatase: maf.
* XTP => Xanthosine 5'-phosphate. XTP + H2O <=> Xanthosine 5'-phosphate + Diphosphate (R02720, EC 3.6.1.66). Catalysed by XTP/dITP diphosphohydrolase: rdgB (AAur_2569).
* dIDP <=> dITP. ATP + dIDP <=> ADP + dITP (R03530, EC 2.7.4.6). Catalysed by nucleoside-diphosphate kinase: ndk.
* dITP => 2'-Deoxyinosine 5'-phosphate. dITP + H2O <=> 2'-Deoxyinosine 5'-phosphate + Diphosphate (R03531, EC 3.6.1.66). Catalysed by XTP/dITP diphosphohydrolase: rdgB.
* 2'-Deoxyinosine 5'-phosphate => Deoxyinosine. 2'-Deoxyinosine 5'-phosphate + H2O <=> Deoxyinosine + Orthophosphate (R12958, EC 3.1.3.5). Catalysed by 5'-nucleotidase: AAur_0843, AAur_pTC10244; 5'-nucleotidase: AAur_0551.
* Deoxyinosine <=> Hypoxanthine. Deoxyinosine + Orthophosphate <=> Hypoxanthine + 2-Deoxy-D-ribose 1-phosphate (R02748, EC 2.4.2.1). Catalysed by purine-nucleoside phosphorylase: AAur_1403.
* IDP <=> ITP. ATP + IDP <=> ADP + ITP (R00722, EC 2.7.4.6). Catalysed by nucleoside-diphosphate kinase: ndk.
* dAMP <=> dADP. ATP + dAMP <=> ADP + dADP (R01547, EC 2.7.4.3). Catalysed by adenylate kinase: adk.
* dAMP => Deoxyadenosine. dAMP + H2O <=> Deoxyadenosine + Orthophosphate (R02088, EC 3.1.3.5). Catalysed by 5'-nucleotidase: AAur_0843, AAur_pTC10244; 5'-nucleotidase: AAur_0551.
* Deoxyadenosine => Deoxyinosine. Deoxyadenosine + H2O <=> Deoxyinosine + Ammonia (R02556, EC 3.5.4.4). Catalysed by adenosine deaminase: add.
* Deoxyadenosine <=> Adenine. Deoxyadenosine + Orthophosphate <=> Adenine + 2-Deoxy-D-ribose 1-phosphate (R02557, EC 2.4.2.1). Catalysed by purine-nucleoside phosphorylase: AAur_1403.

This pathway is Nucleotide metabolism - Paenarthrobacter aurescens.
KEGG pathway aau01232
Class: Pathway map

## Modules complete in this genome
* Adenine ribonucleotide biosynthesis, IMP => ADP,ATP (M00049)
* Guanine ribonucleotide biosynthesis, IMP => GDP,GTP (M00050)
* Pyrimidine ribonucleotide biosynthesis, UMP => UDP/UTP,CDP/CTP (M00052)
* Deoxyribonucleotide biosynthesis, ADP/GDP/CDP/UDP => dATP/dGTP/dCTP/dUTP (M00053)
* Pyrimidine deoxyribonucleotide biosynthesis, UDP => dTTP (M00938)
